AGORA2 Salmonella enterica subsp enterica serovar Montevideo str LQC 10: Butanoate metabolism
Organism: Salmonella enterica subsp enterica serovar Montevideo str LQC 10
9 reactions and 10 genes.

1. (S)-3-Hydroxybutanoyl-coa[c] 3-epimerase (3HBCOAE), EC 5.1.2.3
   (S)-3-hydroxybutanoyl-CoA(4-) <-> (R)-3-hydroxybutanoyl-CoA(4-)  (cytosol)
   Genes: (SEEM010_RS37190 or SEEM010_RS32075) or (SEEM010_RS37190 or SEEM010_RS32075)

2. (R)-3-Hydroxybutanoate:NAD+ oxidoreductase (BDH), EC 1.1.1.30
   (R)-3-hydroxybutyrate + NAD+ <-> Acetoacetate + H+ + NADH  (cytosol)
   Genes: SEEM010_RS39560

3. Glutaconyl-1-CoA carboxy-lyase (GLUTACCOACL)
   Glutaconoyl-CoA <-> crotonoyl-CoA(4-) + CO2  (cytosol)
   Genes: WP_001180870.1

4. acyl-CoA dehydrogenase (butanoyl-CoA) (ACOAD1), EC 1.3.8.1
   crotonoyl-CoA(4-) + H+ + NADH <-> Butanoyl-CoA + NAD+  (cytosol)
   Genes: SEEM010_RS27790

5. glutaryl-CoA dehydrogenase (GLUTCOADH2), EC 1.3.8.6
   FAD + glutaryl-CoA(5-) + H+ -> crotonoyl-CoA(4-) + CO2 + FADH2  (cytosol)

6. Hydroxymethylglutaryl-CoA lyase (HMGL), EC 4.1.3.4
   Hydroxymethylglutaryl-CoA -> Acetoacetate + Acetyl-CoA  (cytosol)
   Genes: SEEM010_RS30565

7. acetyl-CoA: 4-hydroxybutanoate CoA transferase (ACCOAT), EC 2.8.3.-
   4-Hydroxybutanoate + Acetyl-CoA <-> 4-Hydroxybutyryl-CoA + Acetate  (cytosol)
   Genes: SEEM010_RS30575

8. succinate-semialdehyde dehydrogenase (NAD), reversible (SSALxr), EC 1.2.1.16, 1.2.1.24
   H2O + NAD+ + Succinic semialdehyde <-> 2 H+ + NADH + Succinate  (cytosol)
   Genes: SEEM010_RS26300 or SEEM010_RS25240

9. succinate-semialdehyde dehydrogenase (NADP), reversible (SSALyr), EC 1.2.1.16
   H2O + NADP+ + Succinic semialdehyde <-> 2 H+ + NADPH + Succinate  (cytosol)
   Genes: SEEM010_RS38930